One subsystem of AGORA2 Streptococcus agalactiae GB00083, a genome-scale metabolic model of Streptococcus agalactiae GB00083, version 2.01: 4 reactions and 9 genes.

reaction | equation | compartment | EC | gene rule | PMID
CDP-3,6-dideoxy-D-glucose 2-epimerase | CDP-3,6-dideoxy-D-glucose <=> CDP-3,6-dideoxy-D-mannose | cytosol | - | SAG0307_RS113310 or WP_000717633.1 | -
Glucose-1-Phosphate Thymidylyltransferase | dTTP + D-Glucose 1-phosphate + H+ => dTDP-glucose(2-) + Diphosphate | cytosol | 2.7.7.24 | SAG0307_RS0110635 or rfbA | -
DTDPglucose 4, 6-Dehydratase | dTDP-glucose(2-) => dTDP-4-dehydro-6-deoxy-alpha-D-glucose(2-) + H2O | cytosol | 4.2.1.46 | WP_000134275.1 or SAG0307_RS120560 or SAG0307_RS119855 | -
ATP:D-ribose-5-phosphate 1-phosphotransferase | ATP + alpha-D-Ribose 5-phosphate <=> ADP + H+ + D-Ribose 1,5-bisphosphate | cytosol | - | SAG0307_RS112895 or QOR44_RS05390 | -

Genes: SAG0307_RS113310, WP_000717633.1, SAG0307_RS0110635, rfbA, SAG0307_RS112895, QOR44_RS05390, WP_000134275.1, SAG0307_RS120560, SAG0307_RS119855

Subsystem: Nucleotide sugar metabolism